# 2-Acyl-sn-glycero-3-phosphoglycerol (n-C12:0) metabolism (SMP0709597)

Organism: Haemophilus influenzae F3047
Category: Metabolite Pathway / Metabolic
Propagated by homology from SMP0653530

## Description
The metabolism of 1-Acyl-sn-glycero-3-phosphoethanolamine compounds represents a tightly coordinated sequence of biosynthetic and degradative processes that connect lipid metabolism with central carbon pathways such as glycolysis. The pathway typically begins with the formation of glycerol 3-phosphate, generated through the NADPH-dependent reduction of dihydroxyacetone phosphate (DHAP) by glycerol-3-phosphate dehydrogenase, linking the lipid pathway to glycolytic intermediates. This glycerol 3-phosphate then serves as a foundational scaffold for phospholipid biosynthesis. In the first acylation step, glycerol-3-phosphate acyltransferase transfers an acyl group from a corresponding acyl-CoA (such as lauroyl-, myristoyl-, or palmitoyl-CoA) to the sn-1 position, producing a lysophosphatidic acid (LysoPA) species. A second acyl chain, typically unsaturated, is added at the sn-2 position by 1-acylglycerol-3-phosphate O-acyltransferase, forming a fully acylated phosphatidic acid (PA). This PA is then activated by CDP-diglyceride synthetase using cytidine triphosphate (CTP) to yield CDP-diacylglycerol (CDP-DG), a key intermediate in the biosynthesis of phospholipids. Through the action of phosphatidylserine synthase, L-serine is incorporated to form phosphatidylserine (PS), which is subsequently decarboxylated by phosphatidylserine decarboxylase to produce phosphatidylethanolamine (PE). This PE can then undergo N-acylation of its ethanolamine headgroup, catalyzed by phospholipase A1, which transfers an additional acyl group (often saturated) from an acyl-CoA to form 1-Acyl-sn-glycero-3-phosphoethanolamine (N-acyl-PE). At this point, the N-acyl-PE molecule may function as a membrane-associated signaling or structural lipid. However, it can also be routed back into central metabolism. Glycerophosphoryl diester phosphodiesterase hydrolyzes the compound to yield 1-acyl-sn-glycerol 3-phosphate, ethanolamine, and a proton. The liberated ethanolamine is further catabolized by ethanolamine ammonia-lyase, which converts it into acetaldehyde and ammonia. Acetaldehyde is then oxidized by acetaldehyde dehydrogenase in the presence of NAD⁺ and Coenzyme A to form acetyl-CoA, a core metabolic intermediate that feeds directly into the TCA cycle or glycolysis via the acetyl-CoA.